Glyoxylate and dicarboxylate metabolism in Chlamydophila caviae (strain GPIC)
Subsystem of Path2Models BMID000000140441, a genome-scale metabolic model of Chlamydophila caviae (strain GPIC). It holds 8 reactions and 6 genes.
The model assigns no subsystems; reactions are grouped by the KEGG pathway of their KEGG reaction, so a group may be only a fragment of its pathway. Arrows are two-way because the pipeline did not curate directions.

- 2 H2O + dioxygen <-> 2 hydrogen peroxide in the intracellular. hydrogen-peroxide:hydrogen-peroxide oxidoreductase (EC 1.11.1.21, 1.11.1.6), no gene assigned. KEGG R00009.
- H2O + 10-formyltetrahydrofolate(2-) <-> H(+) + formate + (6S)-5,6,7,8-tetrahydrofolate in the intracellular. 10-Formyltetrahydrofolate amidohydrolase (EC 3.5.1.10), no gene assigned. KEGG R00944.
- (6R)-5,10-methylenetetrahydrofolate + H2O + glycine <-> L-serine + (6S)-5,6,7,8-tetrahydrofolate in the intracellular. 5,10-Methylenetetrahydrofolate:glycine hydroxymethyltransferase (EC 2.1.2.1), encoded by CCA00224 or MetaCyc_GH8L_238_MONOMER. KEGG R00945.
- L-serine + glyoxylate <-> glycine + 3-hydroxypyruvate in the intracellular. L-Serine:glyoxylate aminotransferase (EC 2.6.1.45), encoded by CCA00224. KEGG R00588.
- glycine + (6S)-5,6,7,8-tetrahydrofolate + NAD(+) <-> NADH(2-) + CO(2) + NH4(+) + (6R)-5,10-methylenetetrahydrofolate in the intracellular. glycine synthase (EC 1.4.4.2, 1.8.1.4, 2.1.2.10), encoded by CCA00359 or MetaCyc_GH8L_972_MONOMER. KEGG R01221.
- H(+) + NADH(2-) + oxaloacetate <-> NAD(+) + (S)-malate in the intracellular. (S)-malate:NAD+ oxidoreductase (EC 1.1.1.299, 1.1.1.37, 1.1.1.38), encoded by CCA00734 or MetaCyc_GH8L_763_MONOMER. KEGG R00342.
- H2O + cis-aconitate(3-) <-> citrate in the intracellular. citrate hydro-lyase (cis-aconitate-forming) (EC 4.2.1.3, 4.2.1.4), no gene assigned. KEGG R01325.
- H2O + acetyl-CoA(4-) + oxaloacetate <-> H(+) + CoA + citrate in the intracellular. acetyl-CoA:oxaloacetate C-acetyltransferase (thioester-hydrolysing) (EC 2.3.3.1, 2.3.3.3, 4.1.3.7), no gene assigned. KEGG R00351.